One subsystem of ecModel (SysBioChalmers/EnzymeConstrained_humanModels), a genome-scale metabolic model of Homo sapiens: 261 reactions and 17 genes (part 1 of 2).

1. (arm)
   CMP-N-acetylneuraminate + l2fn2m2masn -> pmet_HMR_7335  (Golgi apparatus)
   Genes: ST3GAL4 or ST3GAL3

2. (No1)
   0.00047081 prot_Q11206 [extracellular] + pmet_HMR_7335 [Golgi apparatus] -> CMP [Golgi apparatus] + H+ [Golgi apparatus] + keratan sulfate I biosynthesis, precursor 1 [Golgi apparatus]
   Genes: ST3GAL4

3. (arm)
   keratan sulfate I biosynthesis, precursor 1 + UDP-N-acetylglucosamine -> pmet_HMR_7336  (Golgi apparatus)
   Genes: B3GNT2 or B4GAT1 or QTGAL or B3GNT4 or B3GNT8 or B3GNT3

4. (No1)
   0.0015694 prot_Q9NY97 [extracellular] + pmet_HMR_7336 [Golgi apparatus] -> H+ [Golgi apparatus] + keratan sulfate I biosynthesis, precursor 2 [Golgi apparatus] + UDP [Golgi apparatus]
   Genes: B3GNT2

5. (arm)
   keratan sulfate I biosynthesis, precursor 2 + UDP-galactose -> pmet_HMR_7337  (Golgi apparatus)
   Genes: B4GALT1 or B4GALT2 or B4GALT5 or B4GALT3

6. (No1)
   5.4616e-08 prot_P15291 [extracellular] + pmet_HMR_7337 [Golgi apparatus] -> H+ [Golgi apparatus] + keratan sulfate I biosynthesis, precursor 3 [Golgi apparatus] + UDP [Golgi apparatus]
   Genes: B4GALT1

7. (arm)
   keratan sulfate I biosynthesis, precursor 3 + UDP-N-acetylglucosamine -> pmet_HMR_7338  (Golgi apparatus)
   Genes: B3GNT2 or B4GAT1 or QTGAL or B3GNT4 or B3GNT8 or B3GNT3

8. (No1)
   0.0015694 prot_Q9NY97 [extracellular] + pmet_HMR_7338 [Golgi apparatus] -> H+ [Golgi apparatus] + keratan sulfate I biosynthesis, precursor 4 [Golgi apparatus] + UDP [Golgi apparatus]
   Genes: B3GNT2

9. (No1)
   keratan sulfate I biosynthesis, precursor 4 [Golgi apparatus] + PAPS [Golgi apparatus] + 0.00053419 prot_Q9Y4C5 [extracellular] -> H+ [Golgi apparatus] + keratan sulfate I biosynthesis, precursor 5 [Golgi apparatus] + PAP [Golgi apparatus]
   Genes: CHST2

10. (arm)
   keratan sulfate I biosynthesis, precursor 5 + UDP-galactose -> pmet_HMR_7340  (Golgi apparatus)
   Genes: B4GALT1 or B4GALT2 or B4GALT5 or B4GALT3

11. (No1)
   5.4616e-08 prot_P15291 [extracellular] + pmet_HMR_7340 [Golgi apparatus] -> H+ [Golgi apparatus] + keratan sulfate I biosynthesis, precursor 6 [Golgi apparatus] + UDP [Golgi apparatus]
   Genes: B4GALT1

12. (arm)
   keratan sulfate I biosynthesis, precursor 6 + UDP-N-acetylglucosamine -> pmet_HMR_7341  (Golgi apparatus)
   Genes: B3GNT2 or B4GAT1 or QTGAL or B3GNT4 or B3GNT8 or B3GNT3

13. (No1)
   0.0015694 prot_Q9NY97 [extracellular] + pmet_HMR_7341 [Golgi apparatus] -> H+ [Golgi apparatus] + keratan sulfate I biosynthesis, precursor 7 [Golgi apparatus] + UDP [Golgi apparatus]
   Genes: B3GNT2

14. (No1)
   keratan sulfate I biosynthesis, precursor 7 [Golgi apparatus] + PAPS [Golgi apparatus] + 0.00053419 prot_Q9Y4C5 [extracellular] -> H+ [Golgi apparatus] + keratan sulfate I biosynthesis, precursor 8 [Golgi apparatus] + PAP [Golgi apparatus]
   Genes: CHST2

15. (arm)
   keratan sulfate I biosynthesis, precursor 8 + UDP-galactose -> pmet_HMR_7343  (Golgi apparatus)
   Genes: B4GALT1 or B4GALT2 or B4GALT5 or B4GALT3

16. (No1)
   5.4616e-08 prot_P15291 [extracellular] + pmet_HMR_7343 [Golgi apparatus] -> H+ [Golgi apparatus] + keratan sulfate I biosynthesis, precursor 9 [Golgi apparatus] + UDP [Golgi apparatus]
   Genes: B4GALT1

17. (arm)
   keratan sulfate I biosynthesis, precursor 9 + UDP-N-acetylglucosamine -> pmet_HMR_7344  (Golgi apparatus)
   Genes: B3GNT2 or B4GAT1 or QTGAL or B3GNT4 or B3GNT8 or B3GNT3

18. (No1)
   0.0015694 prot_Q9NY97 [extracellular] + pmet_HMR_7344 [Golgi apparatus] -> H+ [Golgi apparatus] + keratan sulfate I biosynthesis, precursor 10 [Golgi apparatus] + UDP [Golgi apparatus]
   Genes: B3GNT2

19. (No1)
   keratan sulfate I biosynthesis, precursor 10 [Golgi apparatus] + PAPS [Golgi apparatus] + 0.00053419 prot_Q9Y4C5 [extracellular] -> H+ [Golgi apparatus] + keratan sulfate I biosynthesis, precursor 11 [Golgi apparatus] + PAP [Golgi apparatus]
   Genes: CHST2

20. (arm)
   keratan sulfate I biosynthesis, precursor 11 + UDP-galactose -> pmet_HMR_7346  (Golgi apparatus)
   Genes: B4GALT1 or B4GALT2 or B4GALT5 or B4GALT3

21. (No1)
   5.4616e-08 prot_P15291 [extracellular] + pmet_HMR_7346 [Golgi apparatus] -> H+ [Golgi apparatus] + keratan sulfate I biosynthesis, precursor 12 [Golgi apparatus] + UDP [Golgi apparatus]
   Genes: B4GALT1

22. (arm)
   keratan sulfate I biosynthesis, precursor 12 + UDP-N-acetylglucosamine -> pmet_HMR_7347  (Golgi apparatus)
   Genes: B3GNT2 or B4GAT1 or QTGAL or B3GNT4 or B3GNT8 or B3GNT3

23. (No1)
   0.0015694 prot_Q9NY97 [extracellular] + pmet_HMR_7347 [Golgi apparatus] -> H+ [Golgi apparatus] + keratan sulfate I biosynthesis, precursor 13 [Golgi apparatus] + UDP [Golgi apparatus]
   Genes: B3GNT2

24. (No1)
   keratan sulfate I biosynthesis, precursor 13 [Golgi apparatus] + PAPS [Golgi apparatus] + 0.00053419 prot_Q9Y4C5 [extracellular] -> H+ [Golgi apparatus] + keratan sulfate I biosynthesis, precursor 14 [Golgi apparatus] + PAP [Golgi apparatus]
   Genes: CHST2

25. (arm)
   keratan sulfate I biosynthesis, precursor 14 + UDP-galactose -> pmet_HMR_7349  (Golgi apparatus)
   Genes: B4GALT1 or B4GALT2 or B4GALT5 or B4GALT3

26. (No1)
   5.4616e-08 prot_P15291 [extracellular] + pmet_HMR_7349 [Golgi apparatus] -> H+ [Golgi apparatus] + keratan sulfate I biosynthesis, precursor 15 [Golgi apparatus] + UDP [Golgi apparatus]
   Genes: B4GALT1

27. (arm)
   keratan sulfate I biosynthesis, precursor 15 + UDP-N-acetylglucosamine -> pmet_HMR_7350  (Golgi apparatus)
   Genes: B3GNT2 or B4GAT1 or QTGAL or B3GNT4 or B3GNT8 or B3GNT3

28. (No1)
   0.0015694 prot_Q9NY97 [extracellular] + pmet_HMR_7350 [Golgi apparatus] -> H+ [Golgi apparatus] + keratan sulfate I biosynthesis, precursor 16 [Golgi apparatus] + UDP [Golgi apparatus]
   Genes: B3GNT2

29. (No1)
   keratan sulfate I biosynthesis, precursor 16 [Golgi apparatus] + PAPS [Golgi apparatus] + 0.00053419 prot_Q9Y4C5 [extracellular] -> H+ [Golgi apparatus] + keratan sulfate I biosynthesis, precursor 17 [Golgi apparatus] + PAP [Golgi apparatus]
   Genes: CHST2

30. (arm)
   keratan sulfate I biosynthesis, precursor 17 + UDP-galactose -> pmet_HMR_7352  (Golgi apparatus)
   Genes: B4GALT1 or B4GALT2 or B4GALT5 or B4GALT3

31. (No1)
   5.4616e-08 prot_P15291 [extracellular] + pmet_HMR_7352 [Golgi apparatus] -> H+ [Golgi apparatus] + keratan sulfate I biosynthesis, precursor 18 [Golgi apparatus] + UDP [Golgi apparatus]
   Genes: B4GALT1

32. (arm)
   keratan sulfate I biosynthesis, precursor 18 + UDP-N-acetylglucosamine -> pmet_HMR_7353  (Golgi apparatus)
   Genes: B3GNT2 or B4GAT1 or QTGAL or B3GNT4 or B3GNT8 or B3GNT3

33. (No1)
   0.0015694 prot_Q9NY97 [extracellular] + pmet_HMR_7353 [Golgi apparatus] -> H+ [Golgi apparatus] + keratan sulfate I biosynthesis, precursor 19 [Golgi apparatus] + UDP [Golgi apparatus]
   Genes: B3GNT2

34. (No1)
   keratan sulfate I biosynthesis, precursor 19 [Golgi apparatus] + PAPS [Golgi apparatus] + 0.00053419 prot_Q9Y4C5 [extracellular] -> H+ [Golgi apparatus] + keratan sulfate I biosynthesis, precursor 20 [Golgi apparatus] + PAP [Golgi apparatus]
   Genes: CHST2

35. (arm)
   keratan sulfate I biosynthesis, precursor 20 + UDP-galactose -> pmet_HMR_7355  (Golgi apparatus)
   Genes: B4GALT1 or B4GALT2 or B4GALT5 or B4GALT3

36. (No1)
   5.4616e-08 prot_P15291 [extracellular] + pmet_HMR_7355 [Golgi apparatus] -> H+ [Golgi apparatus] + keratan sulfate I biosynthesis, precursor 21 [Golgi apparatus] + UDP [Golgi apparatus]
   Genes: B4GALT1

37. (arm)
   keratan sulfate I biosynthesis, precursor 21 + UDP-N-acetylglucosamine -> pmet_HMR_7356  (Golgi apparatus)
   Genes: B3GNT2 or B4GAT1 or QTGAL or B3GNT4 or B3GNT8 or B3GNT3

38. (No1)
   0.0015694 prot_Q9NY97 [extracellular] + pmet_HMR_7356 [Golgi apparatus] -> H+ [Golgi apparatus] + keratan sulfate I biosynthesis, precursor 22 [Golgi apparatus] + UDP [Golgi apparatus]
   Genes: B3GNT2

39. (No1)
   keratan sulfate I biosynthesis, precursor 22 [Golgi apparatus] + PAPS [Golgi apparatus] + 0.00053419 prot_Q9Y4C5 [extracellular] -> H+ [Golgi apparatus] + keratan sulfate I biosynthesis, precursor 23 [Golgi apparatus] + PAP [Golgi apparatus]
   Genes: CHST2

40. (arm)
   keratan sulfate I biosynthesis, precursor 23 + UDP-galactose -> pmet_HMR_7358  (Golgi apparatus)
   Genes: B4GALT1 or B4GALT2 or B4GALT5 or B4GALT3

41. (No1)
   5.4616e-08 prot_P15291 [extracellular] + pmet_HMR_7358 [Golgi apparatus] -> H+ [Golgi apparatus] + keratan sulfate I biosynthesis, precursor 24 [Golgi apparatus] + UDP [Golgi apparatus]
   Genes: B4GALT1

42. (arm)
   keratan sulfate I biosynthesis, precursor 24 + UDP-N-acetylglucosamine -> pmet_HMR_7359  (Golgi apparatus)
   Genes: B3GNT2 or B4GAT1 or QTGAL or B3GNT4 or B3GNT8 or B3GNT3

43. (No1)
   0.0015694 prot_Q9NY97 [extracellular] + pmet_HMR_7359 [Golgi apparatus] -> H+ [Golgi apparatus] + keratan sulfate I biosynthesis, precursor 25 [Golgi apparatus] + UDP [Golgi apparatus]
   Genes: B3GNT2

44. (No1)
   keratan sulfate I biosynthesis, precursor 25 [Golgi apparatus] + PAPS [Golgi apparatus] + 0.00053419 prot_Q9Y4C5 [extracellular] -> H+ [Golgi apparatus] + keratan sulfate I biosynthesis, precursor 26 [Golgi apparatus] + PAP [Golgi apparatus]
   Genes: CHST2

45. (arm)
   keratan sulfate I biosynthesis, precursor 26 + UDP-galactose -> pmet_HMR_7361  (Golgi apparatus)
   Genes: B4GALT1 or B4GALT2 or B4GALT5 or B4GALT3

46. (No1)
   5.4616e-08 prot_P15291 [extracellular] + pmet_HMR_7361 [Golgi apparatus] -> H+ [Golgi apparatus] + keratan sulfate I biosynthesis, precursor 27 [Golgi apparatus] + UDP [Golgi apparatus]
   Genes: B4GALT1

47. (arm)
   keratan sulfate I biosynthesis, precursor 27 + UDP-N-acetylglucosamine -> pmet_HMR_7362  (Golgi apparatus)
   Genes: B3GNT2 or B4GAT1 or QTGAL or B3GNT4 or B3GNT8 or B3GNT3

48. (No1)
   0.0015694 prot_Q9NY97 [extracellular] + pmet_HMR_7362 [Golgi apparatus] -> H+ [Golgi apparatus] + keratan sulfate I biosynthesis, precursor 28 [Golgi apparatus] + UDP [Golgi apparatus]
   Genes: B3GNT2

49. (No1)
   keratan sulfate I biosynthesis, precursor 28 [Golgi apparatus] + PAPS [Golgi apparatus] + 0.00053419 prot_Q9Y4C5 [extracellular] -> H+ [Golgi apparatus] + keratan sulfate I biosynthesis, precursor 29 [Golgi apparatus] + PAP [Golgi apparatus]
   Genes: CHST2

50. (arm)
   keratan sulfate I biosynthesis, precursor 29 + UDP-galactose -> pmet_HMR_7364  (Golgi apparatus)
   Genes: B4GALT1 or B4GALT2 or B4GALT5 or B4GALT3

51. (No1)
   5.4616e-08 prot_P15291 [extracellular] + pmet_HMR_7364 [Golgi apparatus] -> H+ [Golgi apparatus] + keratan sulfate I biosynthesis, precursor 30 [Golgi apparatus] + UDP [Golgi apparatus]
   Genes: B4GALT1

52. (arm)
   keratan sulfate I biosynthesis, precursor 30 + UDP-N-acetylglucosamine -> pmet_HMR_7365  (Golgi apparatus)
   Genes: B3GNT2 or B4GAT1 or QTGAL or B3GNT4 or B3GNT8 or B3GNT3

53. (No1)
   0.0015694 prot_Q9NY97 [extracellular] + pmet_HMR_7365 [Golgi apparatus] -> H+ [Golgi apparatus] + keratan sulfate I biosynthesis, precursor 31 [Golgi apparatus] + UDP [Golgi apparatus]
   Genes: B3GNT2

54. (No1)
   keratan sulfate I biosynthesis, precursor 31 [Golgi apparatus] + PAPS [Golgi apparatus] + 0.00053419 prot_Q9Y4C5 [extracellular] -> H+ [Golgi apparatus] + keratan sulfate I biosynthesis, precursor 32 [Golgi apparatus] + PAP [Golgi apparatus]
   Genes: CHST2

55. (arm)
   keratan sulfate I biosynthesis, precursor 32 + UDP-galactose -> pmet_HMR_7367  (Golgi apparatus)
   Genes: B4GALT1 or B4GALT2 or B4GALT5 or B4GALT3

56. (No1)
   5.4616e-08 prot_P15291 [extracellular] + pmet_HMR_7367 [Golgi apparatus] -> H+ [Golgi apparatus] + keratan sulfate I biosynthesis, precursor 33 [Golgi apparatus] + UDP [Golgi apparatus]
   Genes: B4GALT1

57. (arm)
   keratan sulfate I biosynthesis, precursor 33 + UDP-N-acetylglucosamine -> pmet_HMR_7368  (Golgi apparatus)
   Genes: B3GNT2 or B4GAT1 or QTGAL or B3GNT4 or B3GNT8 or B3GNT3

58. (No1)
   0.0015694 prot_Q9NY97 [extracellular] + pmet_HMR_7368 [Golgi apparatus] -> H+ [Golgi apparatus] + keratan sulfate I biosynthesis, precursor 34 [Golgi apparatus] + UDP [Golgi apparatus]
   Genes: B3GNT2

59. (No1)
   keratan sulfate I biosynthesis, precursor 34 [Golgi apparatus] + PAPS [Golgi apparatus] + 0.00053419 prot_Q9Y4C5 [extracellular] -> H+ [Golgi apparatus] + keratan sulfate I biosynthesis, precursor 35 [Golgi apparatus] + PAP [Golgi apparatus]
   Genes: CHST2

60. (arm)
   keratan sulfate I biosynthesis, precursor 35 + UDP-galactose -> pmet_HMR_7370  (Golgi apparatus)
   Genes: B4GALT1 or B4GALT2 or B4GALT5 or B4GALT3

61. (No1)
   5.4616e-08 prot_P15291 [extracellular] + pmet_HMR_7370 [Golgi apparatus] -> H+ [Golgi apparatus] + keratan sulfate I biosynthesis, precursor 36 [Golgi apparatus] + UDP [Golgi apparatus]
   Genes: B4GALT1

62. (arm)
   keratan sulfate I biosynthesis, precursor 36 + PAPS -> pmet_HMR_7371  (Golgi apparatus)
   Genes: CHST3 or CHST7

63. (No1)
   1.0769 prot_Q7LGC8 [extracellular] + pmet_HMR_7371 [Golgi apparatus] -> H+ [Golgi apparatus] + keratan sulfate I [Golgi apparatus] + PAP [Golgi apparatus]
   Genes: CHST3

64. (No2)
   1.0769 prot_Q9NS84 [extracellular] + pmet_HMR_7371 [Golgi apparatus] -> H+ [Golgi apparatus] + keratan sulfate I [Golgi apparatus] + PAP [Golgi apparatus]
   Genes: CHST7

65. (No2)
   5.4616e-08 prot_O60909 [extracellular] + pmet_HMR_7370 [Golgi apparatus] -> H+ [Golgi apparatus] + keratan sulfate I biosynthesis, precursor 36 [Golgi apparatus] + UDP [Golgi apparatus]
   Genes: B4GALT2

66. (No3)
   5.4616e-08 prot_O43286 [extracellular] + pmet_HMR_7370 [Golgi apparatus] -> H+ [Golgi apparatus] + keratan sulfate I biosynthesis, precursor 36 [Golgi apparatus] + UDP [Golgi apparatus]
   Genes: B4GALT5

67. (No4)
   5.4616e-08 prot_O60512 [extracellular] + pmet_HMR_7370 [Golgi apparatus] -> H+ [Golgi apparatus] + keratan sulfate I biosynthesis, precursor 36 [Golgi apparatus] + UDP [Golgi apparatus]
   Genes: B4GALT3

68. (No2)
   0.00029869 prot_O43505 [extracellular] + pmet_HMR_7368 [Golgi apparatus] -> H+ [Golgi apparatus] + keratan sulfate I biosynthesis, precursor 34 [Golgi apparatus] + UDP [Golgi apparatus]
   Genes: B4GAT1

69. (No3)
   0.00029869 prot_Q67FW5 [extracellular] + pmet_HMR_7368 [Golgi apparatus] -> H+ [Golgi apparatus] + keratan sulfate I biosynthesis, precursor 34 [Golgi apparatus] + UDP [Golgi apparatus]
   Genes: QTGAL

70. (No4)
   0.0015694 prot_Q9C0J1 [extracellular] + pmet_HMR_7368 [Golgi apparatus] -> H+ [Golgi apparatus] + keratan sulfate I biosynthesis, precursor 34 [Golgi apparatus] + UDP [Golgi apparatus]
   Genes: B3GNT4

71. (No5)
   0.00029869 prot_Q7Z7M8 [extracellular] + pmet_HMR_7368 [Golgi apparatus] -> H+ [Golgi apparatus] + keratan sulfate I biosynthesis, precursor 34 [Golgi apparatus] + UDP [Golgi apparatus]
   Genes: B3GNT8

72. (No6)
   0.0015694 prot_Q9Y2A9 [extracellular] + pmet_HMR_7368 [Golgi apparatus] -> H+ [Golgi apparatus] + keratan sulfate I biosynthesis, precursor 34 [Golgi apparatus] + UDP [Golgi apparatus]
   Genes: B3GNT3

73. (No2)
   5.4616e-08 prot_O60909 [extracellular] + pmet_HMR_7367 [Golgi apparatus] -> H+ [Golgi apparatus] + keratan sulfate I biosynthesis, precursor 33 [Golgi apparatus] + UDP [Golgi apparatus]
   Genes: B4GALT2

74. (No3)
   5.4616e-08 prot_O43286 [extracellular] + pmet_HMR_7367 [Golgi apparatus] -> H+ [Golgi apparatus] + keratan sulfate I biosynthesis, precursor 33 [Golgi apparatus] + UDP [Golgi apparatus]
   Genes: B4GALT5

75. (No4)
   5.4616e-08 prot_O60512 [extracellular] + pmet_HMR_7367 [Golgi apparatus] -> H+ [Golgi apparatus] + keratan sulfate I biosynthesis, precursor 33 [Golgi apparatus] + UDP [Golgi apparatus]
   Genes: B4GALT3

76. (No2)
   0.00029869 prot_O43505 [extracellular] + pmet_HMR_7365 [Golgi apparatus] -> H+ [Golgi apparatus] + keratan sulfate I biosynthesis, precursor 31 [Golgi apparatus] + UDP [Golgi apparatus]
   Genes: B4GAT1

77. (No3)
   0.00029869 prot_Q67FW5 [extracellular] + pmet_HMR_7365 [Golgi apparatus] -> H+ [Golgi apparatus] + keratan sulfate I biosynthesis, precursor 31 [Golgi apparatus] + UDP [Golgi apparatus]
   Genes: QTGAL

78. (No4)
   0.0015694 prot_Q9C0J1 [extracellular] + pmet_HMR_7365 [Golgi apparatus] -> H+ [Golgi apparatus] + keratan sulfate I biosynthesis, precursor 31 [Golgi apparatus] + UDP [Golgi apparatus]
   Genes: B3GNT4

79. (No5)
   0.00029869 prot_Q7Z7M8 [extracellular] + pmet_HMR_7365 [Golgi apparatus] -> H+ [Golgi apparatus] + keratan sulfate I biosynthesis, precursor 31 [Golgi apparatus] + UDP [Golgi apparatus]
   Genes: B3GNT8

80. (No6)
   0.0015694 prot_Q9Y2A9 [extracellular] + pmet_HMR_7365 [Golgi apparatus] -> H+ [Golgi apparatus] + keratan sulfate I biosynthesis, precursor 31 [Golgi apparatus] + UDP [Golgi apparatus]
   Genes: B3GNT3

81. (No2)
   5.4616e-08 prot_O60909 [extracellular] + pmet_HMR_7364 [Golgi apparatus] -> H+ [Golgi apparatus] + keratan sulfate I biosynthesis, precursor 30 [Golgi apparatus] + UDP [Golgi apparatus]
   Genes: B4GALT2

82. (No3)
   5.4616e-08 prot_O43286 [extracellular] + pmet_HMR_7364 [Golgi apparatus] -> H+ [Golgi apparatus] + keratan sulfate I biosynthesis, precursor 30 [Golgi apparatus] + UDP [Golgi apparatus]
   Genes: B4GALT5

83. (No4)
   5.4616e-08 prot_O60512 [extracellular] + pmet_HMR_7364 [Golgi apparatus] -> H+ [Golgi apparatus] + keratan sulfate I biosynthesis, precursor 30 [Golgi apparatus] + UDP [Golgi apparatus]
   Genes: B4GALT3

84. (No2)
   0.00029869 prot_O43505 [extracellular] + pmet_HMR_7362 [Golgi apparatus] -> H+ [Golgi apparatus] + keratan sulfate I biosynthesis, precursor 28 [Golgi apparatus] + UDP [Golgi apparatus]
   Genes: B4GAT1

85. (No3)
   0.00029869 prot_Q67FW5 [extracellular] + pmet_HMR_7362 [Golgi apparatus] -> H+ [Golgi apparatus] + keratan sulfate I biosynthesis, precursor 28 [Golgi apparatus] + UDP [Golgi apparatus]
   Genes: QTGAL

86. (No4)
   0.0015694 prot_Q9C0J1 [extracellular] + pmet_HMR_7362 [Golgi apparatus] -> H+ [Golgi apparatus] + keratan sulfate I biosynthesis, precursor 28 [Golgi apparatus] + UDP [Golgi apparatus]
   Genes: B3GNT4

87. (No5)
   0.00029869 prot_Q7Z7M8 [extracellular] + pmet_HMR_7362 [Golgi apparatus] -> H+ [Golgi apparatus] + keratan sulfate I biosynthesis, precursor 28 [Golgi apparatus] + UDP [Golgi apparatus]
   Genes: B3GNT8

88. (No6)
   0.0015694 prot_Q9Y2A9 [extracellular] + pmet_HMR_7362 [Golgi apparatus] -> H+ [Golgi apparatus] + keratan sulfate I biosynthesis, precursor 28 [Golgi apparatus] + UDP [Golgi apparatus]
   Genes: B3GNT3

89. (No2)
   5.4616e-08 prot_O60909 [extracellular] + pmet_HMR_7361 [Golgi apparatus] -> H+ [Golgi apparatus] + keratan sulfate I biosynthesis, precursor 27 [Golgi apparatus] + UDP [Golgi apparatus]
   Genes: B4GALT2

90. (No3)
   5.4616e-08 prot_O43286 [extracellular] + pmet_HMR_7361 [Golgi apparatus] -> H+ [Golgi apparatus] + keratan sulfate I biosynthesis, precursor 27 [Golgi apparatus] + UDP [Golgi apparatus]
   Genes: B4GALT5

91. (No4)
   5.4616e-08 prot_O60512 [extracellular] + pmet_HMR_7361 [Golgi apparatus] -> H+ [Golgi apparatus] + keratan sulfate I biosynthesis, precursor 27 [Golgi apparatus] + UDP [Golgi apparatus]
   Genes: B4GALT3

92. (No2)
   0.00029869 prot_O43505 [extracellular] + pmet_HMR_7359 [Golgi apparatus] -> H+ [Golgi apparatus] + keratan sulfate I biosynthesis, precursor 25 [Golgi apparatus] + UDP [Golgi apparatus]
   Genes: B4GAT1

93. (No3)
   0.00029869 prot_Q67FW5 [extracellular] + pmet_HMR_7359 [Golgi apparatus] -> H+ [Golgi apparatus] + keratan sulfate I biosynthesis, precursor 25 [Golgi apparatus] + UDP [Golgi apparatus]
   Genes: QTGAL

94. (No4)
   0.0015694 prot_Q9C0J1 [extracellular] + pmet_HMR_7359 [Golgi apparatus] -> H+ [Golgi apparatus] + keratan sulfate I biosynthesis, precursor 25 [Golgi apparatus] + UDP [Golgi apparatus]
   Genes: B3GNT4

95. (No5)
   0.00029869 prot_Q7Z7M8 [extracellular] + pmet_HMR_7359 [Golgi apparatus] -> H+ [Golgi apparatus] + keratan sulfate I biosynthesis, precursor 25 [Golgi apparatus] + UDP [Golgi apparatus]
   Genes: B3GNT8

96. (No6)
   0.0015694 prot_Q9Y2A9 [extracellular] + pmet_HMR_7359 [Golgi apparatus] -> H+ [Golgi apparatus] + keratan sulfate I biosynthesis, precursor 25 [Golgi apparatus] + UDP [Golgi apparatus]
   Genes: B3GNT3

97. (No2)
   5.4616e-08 prot_O60909 [extracellular] + pmet_HMR_7358 [Golgi apparatus] -> H+ [Golgi apparatus] + keratan sulfate I biosynthesis, precursor 24 [Golgi apparatus] + UDP [Golgi apparatus]
   Genes: B4GALT2

98. (No3)
   5.4616e-08 prot_O43286 [extracellular] + pmet_HMR_7358 [Golgi apparatus] -> H+ [Golgi apparatus] + keratan sulfate I biosynthesis, precursor 24 [Golgi apparatus] + UDP [Golgi apparatus]
   Genes: B4GALT5

99. (No4)
   5.4616e-08 prot_O60512 [extracellular] + pmet_HMR_7358 [Golgi apparatus] -> H+ [Golgi apparatus] + keratan sulfate I biosynthesis, precursor 24 [Golgi apparatus] + UDP [Golgi apparatus]
   Genes: B4GALT3

100. (No2)
   0.00029869 prot_O43505 [extracellular] + pmet_HMR_7356 [Golgi apparatus] -> H+ [Golgi apparatus] + keratan sulfate I biosynthesis, precursor 22 [Golgi apparatus] + UDP [Golgi apparatus]
   Genes: B4GAT1

101. (No3)
   0.00029869 prot_Q67FW5 [extracellular] + pmet_HMR_7356 [Golgi apparatus] -> H+ [Golgi apparatus] + keratan sulfate I biosynthesis, precursor 22 [Golgi apparatus] + UDP [Golgi apparatus]
   Genes: QTGAL

102. (No4)
   0.0015694 prot_Q9C0J1 [extracellular] + pmet_HMR_7356 [Golgi apparatus] -> H+ [Golgi apparatus] + keratan sulfate I biosynthesis, precursor 22 [Golgi apparatus] + UDP [Golgi apparatus]
   Genes: B3GNT4

103. (No5)
   0.00029869 prot_Q7Z7M8 [extracellular] + pmet_HMR_7356 [Golgi apparatus] -> H+ [Golgi apparatus] + keratan sulfate I biosynthesis, precursor 22 [Golgi apparatus] + UDP [Golgi apparatus]
   Genes: B3GNT8

104. (No6)
   0.0015694 prot_Q9Y2A9 [extracellular] + pmet_HMR_7356 [Golgi apparatus] -> H+ [Golgi apparatus] + keratan sulfate I biosynthesis, precursor 22 [Golgi apparatus] + UDP [Golgi apparatus]
   Genes: B3GNT3

105. (No2)
   5.4616e-08 prot_O60909 [extracellular] + pmet_HMR_7355 [Golgi apparatus] -> H+ [Golgi apparatus] + keratan sulfate I biosynthesis, precursor 21 [Golgi apparatus] + UDP [Golgi apparatus]
   Genes: B4GALT2

106. (No3)
   5.4616e-08 prot_O43286 [extracellular] + pmet_HMR_7355 [Golgi apparatus] -> H+ [Golgi apparatus] + keratan sulfate I biosynthesis, precursor 21 [Golgi apparatus] + UDP [Golgi apparatus]
   Genes: B4GALT5

107. (No4)
   5.4616e-08 prot_O60512 [extracellular] + pmet_HMR_7355 [Golgi apparatus] -> H+ [Golgi apparatus] + keratan sulfate I biosynthesis, precursor 21 [Golgi apparatus] + UDP [Golgi apparatus]
   Genes: B4GALT3

108. (No2)
   0.00029869 prot_O43505 [extracellular] + pmet_HMR_7353 [Golgi apparatus] -> H+ [Golgi apparatus] + keratan sulfate I biosynthesis, precursor 19 [Golgi apparatus] + UDP [Golgi apparatus]
   Genes: B4GAT1

109. (No3)
   0.00029869 prot_Q67FW5 [extracellular] + pmet_HMR_7353 [Golgi apparatus] -> H+ [Golgi apparatus] + keratan sulfate I biosynthesis, precursor 19 [Golgi apparatus] + UDP [Golgi apparatus]
   Genes: QTGAL

110. (No4)
   0.0015694 prot_Q9C0J1 [extracellular] + pmet_HMR_7353 [Golgi apparatus] -> H+ [Golgi apparatus] + keratan sulfate I biosynthesis, precursor 19 [Golgi apparatus] + UDP [Golgi apparatus]
   Genes: B3GNT4

111. (No5)
   0.00029869 prot_Q7Z7M8 [extracellular] + pmet_HMR_7353 [Golgi apparatus] -> H+ [Golgi apparatus] + keratan sulfate I biosynthesis, precursor 19 [Golgi apparatus] + UDP [Golgi apparatus]
   Genes: B3GNT8

112. (No6)
   0.0015694 prot_Q9Y2A9 [extracellular] + pmet_HMR_7353 [Golgi apparatus] -> H+ [Golgi apparatus] + keratan sulfate I biosynthesis, precursor 19 [Golgi apparatus] + UDP [Golgi apparatus]
   Genes: B3GNT3

113. (No2)
   5.4616e-08 prot_O60909 [extracellular] + pmet_HMR_7352 [Golgi apparatus] -> H+ [Golgi apparatus] + keratan sulfate I biosynthesis, precursor 18 [Golgi apparatus] + UDP [Golgi apparatus]
   Genes: B4GALT2

114. (No3)
   5.4616e-08 prot_O43286 [extracellular] + pmet_HMR_7352 [Golgi apparatus] -> H+ [Golgi apparatus] + keratan sulfate I biosynthesis, precursor 18 [Golgi apparatus] + UDP [Golgi apparatus]
   Genes: B4GALT5

115. (No4)
   5.4616e-08 prot_O60512 [extracellular] + pmet_HMR_7352 [Golgi apparatus] -> H+ [Golgi apparatus] + keratan sulfate I biosynthesis, precursor 18 [Golgi apparatus] + UDP [Golgi apparatus]
   Genes: B4GALT3

116. (No2)
   0.00029869 prot_O43505 [extracellular] + pmet_HMR_7350 [Golgi apparatus] -> H+ [Golgi apparatus] + keratan sulfate I biosynthesis, precursor 16 [Golgi apparatus] + UDP [Golgi apparatus]
   Genes: B4GAT1

117. (No3)
   0.00029869 prot_Q67FW5 [extracellular] + pmet_HMR_7350 [Golgi apparatus] -> H+ [Golgi apparatus] + keratan sulfate I biosynthesis, precursor 16 [Golgi apparatus] + UDP [Golgi apparatus]
   Genes: QTGAL

118. (No4)
   0.0015694 prot_Q9C0J1 [extracellular] + pmet_HMR_7350 [Golgi apparatus] -> H+ [Golgi apparatus] + keratan sulfate I biosynthesis, precursor 16 [Golgi apparatus] + UDP [Golgi apparatus]
   Genes: B3GNT4

119. (No5)
   0.00029869 prot_Q7Z7M8 [extracellular] + pmet_HMR_7350 [Golgi apparatus] -> H+ [Golgi apparatus] + keratan sulfate I biosynthesis, precursor 16 [Golgi apparatus] + UDP [Golgi apparatus]
   Genes: B3GNT8

120. (No6)
   0.0015694 prot_Q9Y2A9 [extracellular] + pmet_HMR_7350 [Golgi apparatus] -> H+ [Golgi apparatus] + keratan sulfate I biosynthesis, precursor 16 [Golgi apparatus] + UDP [Golgi apparatus]
   Genes: B3GNT3

121. (No2)
   5.4616e-08 prot_O60909 [extracellular] + pmet_HMR_7349 [Golgi apparatus] -> H+ [Golgi apparatus] + keratan sulfate I biosynthesis, precursor 15 [Golgi apparatus] + UDP [Golgi apparatus]
   Genes: B4GALT2

122. (No3)
   5.4616e-08 prot_O43286 [extracellular] + pmet_HMR_7349 [Golgi apparatus] -> H+ [Golgi apparatus] + keratan sulfate I biosynthesis, precursor 15 [Golgi apparatus] + UDP [Golgi apparatus]
   Genes: B4GALT5

123. (No4)
   5.4616e-08 prot_O60512 [extracellular] + pmet_HMR_7349 [Golgi apparatus] -> H+ [Golgi apparatus] + keratan sulfate I biosynthesis, precursor 15 [Golgi apparatus] + UDP [Golgi apparatus]
   Genes: B4GALT3

124. (No2)
   0.00029869 prot_O43505 [extracellular] + pmet_HMR_7347 [Golgi apparatus] -> H+ [Golgi apparatus] + keratan sulfate I biosynthesis, precursor 13 [Golgi apparatus] + UDP [Golgi apparatus]
   Genes: B4GAT1

125. (No3)
   0.00029869 prot_Q67FW5 [extracellular] + pmet_HMR_7347 [Golgi apparatus] -> H+ [Golgi apparatus] + keratan sulfate I biosynthesis, precursor 13 [Golgi apparatus] + UDP [Golgi apparatus]
   Genes: QTGAL

126. (No4)
   0.0015694 prot_Q9C0J1 [extracellular] + pmet_HMR_7347 [Golgi apparatus] -> H+ [Golgi apparatus] + keratan sulfate I biosynthesis, precursor 13 [Golgi apparatus] + UDP [Golgi apparatus]
   Genes: B3GNT4

127. (No5)
   0.00029869 prot_Q7Z7M8 [extracellular] + pmet_HMR_7347 [Golgi apparatus] -> H+ [Golgi apparatus] + keratan sulfate I biosynthesis, precursor 13 [Golgi apparatus] + UDP [Golgi apparatus]
   Genes: B3GNT8

128. (No6)
   0.0015694 prot_Q9Y2A9 [extracellular] + pmet_HMR_7347 [Golgi apparatus] -> H+ [Golgi apparatus] + keratan sulfate I biosynthesis, precursor 13 [Golgi apparatus] + UDP [Golgi apparatus]
   Genes: B3GNT3

129. (No2)
   5.4616e-08 prot_O60909 [extracellular] + pmet_HMR_7346 [Golgi apparatus] -> H+ [Golgi apparatus] + keratan sulfate I biosynthesis, precursor 12 [Golgi apparatus] + UDP [Golgi apparatus]
   Genes: B4GALT2

130. (No3)
   5.4616e-08 prot_O43286 [extracellular] + pmet_HMR_7346 [Golgi apparatus] -> H+ [Golgi apparatus] + keratan sulfate I biosynthesis, precursor 12 [Golgi apparatus] + UDP [Golgi apparatus]
   Genes: B4GALT5

131. (No4)
   5.4616e-08 prot_O60512 [extracellular] + pmet_HMR_7346 [Golgi apparatus] -> H+ [Golgi apparatus] + keratan sulfate I biosynthesis, precursor 12 [Golgi apparatus] + UDP [Golgi apparatus]
   Genes: B4GALT3

132. (No2)
   0.00029869 prot_O43505 [extracellular] + pmet_HMR_7344 [Golgi apparatus] -> H+ [Golgi apparatus] + keratan sulfate I biosynthesis, precursor 10 [Golgi apparatus] + UDP [Golgi apparatus]
   Genes: B4GAT1

133. (No3)
   0.00029869 prot_Q67FW5 [extracellular] + pmet_HMR_7344 [Golgi apparatus] -> H+ [Golgi apparatus] + keratan sulfate I biosynthesis, precursor 10 [Golgi apparatus] + UDP [Golgi apparatus]
   Genes: QTGAL

Subsystem: Keratan sulfate biosynthesis